One subsystem of 1262868.0 (lanl/friendlyNets), a genome-scale metabolic model of Cryptobacterium sp. CAG:338: 4 reactions and 2 genes.
The model file names no subsystems; reactions are grouped by the subsystem or pathway that their identifiers have in BiGG, VMH, KEGG or MetaCyc, so a group may be only a fragment of its pathway.

1. GTP 7,8-8,9-dihydrolase, EC 3.5.4.16
   H2O + GTP => Formate + H+ + 7,8-Dihydroneopterin 3'-triphosphate  (cytosol)
   Genes: CDD78022.1

2. 1,4-dihydroxy-2-naphthoate octaprenyltransferase, EC 2.5.1.74
   1-4-Dihydroxy-2-naphthoate + Farnesylfarnesylgeraniol => CO2 + PPi + 2-Demethylmenaquinol 8  (cytosol)

3. S-adenosylmethione:2-demthylmenaquinole methyltransferase (menaquinone 8), EC 2.1.1.163
   S-Adenosyl-L-methionine + 2-Demethylmenaquinol 8 <=> S-Adenosyl-homocysteine + H+ + Menaquinol 8  (cytosol)
   Genes: CDD75613.1

4. 5-demethylubiquinone-8 methyltransferase, EC 2.1.1.64
   S-Adenosyl-L-methionine + 2-Octaprenyl-3-methyl-5-hydroxy-6-methoxy-1,4-benzoquinone => S-Adenosyl-homocysteine + H+ + Ubiquinol-8  (cytosol)

Genes: CDD78022.1, CDD75613.1

Subsystem: superpathway of chorismate metabolism